One subsystem of P. vulgatus H1 (complicatedZ/CGP), a genome-scale metabolic model of an organism or community that the file does not name: 9 reactions and 6 genes.
The model file names no subsystems; reactions are grouped by the subsystem or pathway that their identifiers have in BiGG, VMH, KEGG or MetaCyc, so a group may be only a fragment of its pathway.

reaction | equation | compartment | EC | gene rule | PMID
D-ribulose 5-phosphate formate-lyase (L-3,4-dihydroxybutan-2-one 4-phosphate-forming) | D-Ribulose5-phosphate → Formate + H+ + 3-4-dihydroxy-2-butanone4-phosphate | cytosol | 4.1.99.12 | LICJLMOO_01191 or LICJLMOO_01880 | -
5-amino-6-(D-ribitylamino)uracil butanedionetransferase | 4--1-D-Ribitylamino-5-aminouracil + 3-4-dihydroxy-2-butanone4-phosphate → 2 H2O + Phosphate + H+ + 6-7-Dimethyl-8--1-D-ribityllumazine | cytosol | 2.5.1.78 | LICJLMOO_03890 | -
6,7-Dimethyl-8-(1-D-ribityl)lumazine:6,7-dimethyl-8-(1-D-ribityl)lumazine 2,3-butanediyltransferase | H+ + 2 6-7-Dimethyl-8--1-D-ribityllumazine → Riboflavin + 4--1-D-Ribitylamino-5-aminouracil | cytosol | 2.5.1.9 | LICJLMOO_02546 | -
ATP:riboflavin 5'-phosphotransferase | ATP + Riboflavin → ADP + FMN + H+ | cytosol | 2.7.1.26 | LICJLMOO_00624 | -
ATP:FMN adenylyltransferase | ATP + FMN → PPi + FAD | cytosol | 2.7.7.2 | LICJLMOO_00624 | -
GTP 7,8-8,9-dihydrolase (diphosphate-forming) | 3 H2O + GTP → PPi + Formate + 3 H+ + 2,5-Diamino-6-(5'-phosphoribosylamino)-4-pyrimidineone | cytosol | 3.5.4.25 | LICJLMOO_01191 | -
2,5-Diamino-6-hydroxy-4-(5-phosphoribosylamino)-pyrimidine 2-aminohydrolase | H2O + H+ + 2,5-Diamino-6-(5'-phosphoribosylamino)-4-pyrimidineone → NH3 + 5-Amino-6--5-phosphoribosylaminouracil | cytosol | 3.5.4.26 | LICJLMOO_00924 | -
5-amino-6-(5-phosphoribitylamino)uracil:NADP+ 1'-oxidoreductase | NADP + 5-Amino-6--5-phosphoribitylaminouracil ⇌ NADPH + H+ + 5-Amino-6--5-phosphoribosylaminouracil | cytosol | 1.1.1.193 | LICJLMOO_00924 | -
2,5-diamino-6-ribitylamino-4(3H)-pyrimidinone 5'-phosphate deaminase | H2O + H+ + 2,5-diamino-6-ribitylamino-4(3H)-pyrimidinone 5'-phosphate → NH3 + 5-Amino-6--5-phosphoribitylaminouracil | cytosol | 3.5.4.- | LICJLMOO_00924 | -

Subsystem: Riboflavin metabolism